One subsystem of 435590.9.PATRIC.KEGGprot.bhi (csbl/cdifficile_diet_interactions), a genome-scale metabolic model of an organism or community that the file does not name: 18 reactions and 15 genes.
The model file names no subsystems; reactions are grouped by the subsystem or pathway that their identifiers have in BiGG, VMH, KEGG or MetaCyc, so a group may be only a fragment of its pathway.
Gene identifiers with a prefix, such as aym:YM304_37040, appear to be sequence matches in KEGG and can belong to other species.

reaction | equation | compartment | EC | gene rule | PMID
L-2-Lysophosphatidylethanolamine aldehydohydrolase | L-1-Lysophosphatidylethanolamine + H2O <-> Carboxylic acid + H+ + Glycerophosphoethanolamine | cytosol | 3.1.1.5 | aym:YM304_37040 or dal:Dalk_2094 | -
1-Acyl-sn-glycero-3-phosphoethanolamine aldehydohydrolase | L-2-Lysophosphatidylethanolamine + H2O <-> Carboxylic acid + H+ + Glycerophosphoethanolamine | cytosol | 3.1.1.5 | aym:YM304_37040 or dal:Dalk_2094 | -
2-Lysophosphatidylcholine Acylhydrolase | 2-Lysolecithin + H2O <-> Carboxylic acid + H+ + Glycerophosphocholine | cytosol | 3.1.1.5 | aym:YM304_37040 or dal:Dalk_2094 | -
Sn-Glycero-3-Phosphocholine Glycerophosphohydrolase | Glycerophosphocholine + H2O -> H+ + Glycerol-3-phosphate + Choline | cytosol | 3.1.4.2, 3.1.4.46 | bcf:bcf_13095 or euz:DVS28_a5011 or bvu:BVU_1713 | -
1.1.1.8-RXN | NAD + Glycerol-3-phosphate <-> NADH + H+ + Glycerone-phosphate | cytosol | 1.1.1.8, 1.1.1.94 | bvu:BVU_4108 | -
Glycerol-3-Phosphate Dehydrogenase (Nad(P)+)-(Nadp) | NADP + Glycerol-3-phosphate <-> NADPH + H+ + Glycerone-phosphate | cytosol | 1.1.1.94 | bvu:BVU_4108 | -
CTP:sn-glycerol-3-phosphate cytidylyltransferase | CTP + Glycerol-3-phosphate <-> PPi + CDPglycerol | cytosol | 2.7.7.39 | - | -
Phosphatidylcholine phosphatidohydrolase | H2O + Lecithin <-> Choline + H+ + 1,2-diacyl-sn-glycerol 3-phosphate | cytosol | 3.1.4.4 | pfg:AB870_00235 | -
Phosphatidylethanolamine phosphatidohydrolase | H2O + Phosphatidylethanolamine <-> 1,2-diacyl-sn-glycerol 3-phosphate + H+ + Aminoethanol | cytosol | 3.1.4.4 | pfg:AB870_00235 | -
CTP:phosphatidate cytidyltransferase | CTP + 1,2-diacyl-sn-glycerol 3-phosphate <-> CDP-diacylglycerol + PPi | cytosol | 2.7.7.41 | bvu:BVU_1919 | -
2-Acyl-sn-glycero-3-phosphocholine acylhydrolase | 3-Lysolecithin + H2O <-> Fatty acid + H+ + Glycerophosphocholine | cytosol | 3.1.1.5 | aym:YM304_37040 or dal:Dalk_2094 | -
Glycerophosphodiester phosphodiesterase (Glycerophosphoethanolamine) | Glycerophosphoethanolamine + H2O -> Glycerol-3-phosphate + H+ + Aminoethanol | cytosol | 3.1.4.2, 3.1.4.46 | bcf:bcf_13095 or euz:DVS28_a5011 or bvu:BVU_1713 | -
Phsophatidyl-L-serine carboxy-lyase | ps_BS + H+ <-> CO2 + Phosphatidylethanolamine | cytosol | 4.1.1.65 | bvu:BVU_1884 or lmay:DPV73_12325 | -
S-Adenosyl-L-methionine:phosphatidylethanolamine N-methyltransferase | Phosphatidylethanolamine + S-Adenosyl-L-methionine <-> Phosphatidyl-N-methylethanolamine + S-Adenosyl-homocysteine + H+ | cytosol | 2.1.1.17 | amih:CO731_00866 | -
S-Adenosyl-L-Methionine:Phosphatidyl-N-Dimethylethanolamine N-Methyltransferase | Phosphatidyl-N-dimethylethanolamine + S-Adenosyl-L-methionine <-> Lecithin + S-Adenosyl-homocysteine + H+ | cytosol | 2.1.1.71 | amih:CO731_00866 | -
Phosphatidyl-N-Methylethanolamine N-Methyltransferase | S-Adenosyl-L-methionine + Phosphatidyl-N-methylethanolamine <-> S-Adenosyl-homocysteine + H+ + Phosphatidyl-N-dimethylethanolamine | cytosol | 2.1.1.71 | amih:CO731_00866 | -
Phosphatidylglycerophosphate phosphohydrolase | Phosphatidylglycerophosphate + H2O <-> Phosphate + Phosphatidylglycerol | cytosol | 3.1.3.27 | pit:PIN17_A0288 | -
cardiolipin synthase | 2 Phosphatidylglycerol <-> Glycerol + Cardiolipin | cytosol | 2.7.8.- | bvu:BVU_1903 or bvu:BVU_1831 or abas:ACPOL_6827 | -

Genes: amih:CO731_00866, pfg:AB870_00235, bcf:bcf_13095, euz:DVS28_a5011, bvu:BVU_1713, aym:YM304_37040, dal:Dalk_2094, bvu:BVU_1903, bvu:BVU_1831, abas:ACPOL_6827, bvu:BVU_1919, bvu:BVU_1884, lmay:DPV73_12325, pit:PIN17_A0288, bvu:BVU_4108

Subsystem: Glycerophospholipid metabolism